Phospholipid Biosynthesis CL(14:0/16:0/18:1(9Z)/14:0) (SMP0603057)

Organism: Escherichia coli O157:H7 str. EC4115
Category: Metabolite Pathway / Metabolic

Description:
Phospholipids are membrane components in E. coli. The major phospholipids of E. coli are phosphatidylethanolamine, phosphatidylglycerol, and cardiolipin. All phospholipids contain sn-glycerol-3-phosphate esterified with fatty acids at the sn-1 and sn-2 positions. The reaction starts from a glycerone phosphate (dihydroxyacetone phosphate) produced in glycolysis. The glycerone phosphate is transformed into an sn-glycerol 3-phosphate (glycerol 3 phosphate) by NADPH-driven glycerol-3-phosphate dehydrogenase. sn-Glycerol 3-phosphate is transformed to a 1-acyl-sn-glycerol 3-phosphate (lysophosphatidic acid). This can be achieved by an sn-glycerol-3-phosphate acyltransferase that interacts either with a long-chain acyl-CoA or with an acyl-[acp]. The 1-acyl-sn-glycerol 3-phosphate is transformed into a 1,2-diacyl-sn-glycerol 3-phosphate (phosphatidic acid) through a 1-acylglycerol-3-phosphate O-acyltransferase. This compound is then converted into a CPD-diacylglycerol through a CTP phosphatidate cytididyltransferase. CPD-diacylglycerol can be transformed either into an L-1-phosphatidylserine or an L-1-phosphatidylglycerol-phosphate through a phosphatidylserine synthase or a phosphatidylglycerophosphate synthase, respectively. The L-1-phosphatidylserine transforms into L-1-phosphatidylethanolamine through a phosphatidylserine decarboxylase. On the other hand, L-1-phosphatidylglycerol-phosphate gets transformed into an L-1-phosphatidyl-glycerol through a phosphatidylglycerophosphatase. These 2 products combine to produce a cardiolipin and an ethanolamine. The L-1 phosphatidyl-glycerol can also interact with cardiolipin synthase resulting in a glycerol and a cardiolipin.

References:
PMID 8041620, PMID 9278503, PMID 16738553, PMID 10074094, PMID 6251087, PMID 6997313, PMID 1557036, PMID 2995358, PMID 2002065, PMID 9205837, PMID 3042771, PMID 7610040, PMID 3003065, PMID 8195097, PMID 9097040, PMID 2846511, PMID 8940025